One subsystem of finalModels (diCenzo-GC/S_meliloti_pSymA_swapping), a genome-scale metabolic model of an organism or community that the file does not name: 5 reactions and 4 genes.
The model file names no subsystems; reactions are grouped by the subsystem or pathway that their identifiers have in BiGG, VMH, KEGG or MetaCyc, so a group may be only a fragment of its pathway.

- 2,4-Dihydroxyhept-2-enedioate => Pyruvate + 4-Oxobutanoate in the cytosol. rxn01203 (EC 4.1.2.-), encoded by smc02778.
- H+ + L-Tyrosine => CO2 + Tyramine in the cytosol. L-Tyrosine carboxy-lyase (EC 4.1.1.25, 4.1.1.28), encoded by smb21414.
- O2 + Homogentisate => H+ + 4-Maleylacetoacetate in the cytosol. Homogentisate:oxygen 1,2-oxidoreductase (decyclizing) (EC 1.13.11.5), encoded by smc03208.
- 4-Maleylacetoacetate <=> Fumarylacetoacetate in the cytosol. 4-Maleylacetoacetate cis-trans-isomerase (EC 5.2.1.2), encoded by smc03206.
- H2O + Fumarylacetoacetate <=> H+ + Fumarate + Acetoacetate in the cytosol. 4-Fumarylacetoacetate fumarylhydrolase (EC 3.7.1.2), encoded by smc03206.

Genes: smc02778, smb21414, smc03208, smc03206

Subsystem: Tyrosine metabolism